One subsystem of 1262756.0 (lanl/friendlyNets), a genome-scale metabolic model of Blautia sp. CAG:257: 3 reactions.
The model file names no subsystems; reactions are grouped by the subsystem or pathway that their identifiers have in BiGG, VMH, KEGG or MetaCyc, so a group may be only a fragment of its pathway.

1. RXN-9277, EC 1.14.13.-
   NADPH + O2 + H+ + 3-Octaprenyl-4-hydroxybenzoate -> 3,4-dihydroxy-5-all-trans-octaprenylbenzoate + H2O + NADP  (cytosol)

2. 3-octaprenyl-4,5-dihydroxybenzoate methyltransferase, EC 2.1.1.114
   S-Adenosyl-L-methionine + 3,4-dihydroxy-5-all-trans-octaprenylbenzoate -> S-Adenosyl-homocysteine + H+ + 3-(3,7,11,15,19,23-octamethyltetracosa-2,6,10,14,18,22-hexaenyl) -4-hydroxy-5-methoxy-benzoic acid  (cytosol)

3. RXN-9283, EC 4.1.1.-
   3-(3,7,11,15,19,23-octamethyltetracosa-2,6,10,14,18,22-hexaenyl) -4-hydroxy-5-methoxy-benzoic acid + H+ -> CO2 + 2-Octaprenyl-6-methoxyphenol  (cytosol)

Subsystem: ubiquinol-8 biosynthesis (eukaryotic)